One subsystem of bin10.fa_assembly.RAST.mdl (vicru93/Community-scale-metabolic-modelling-in-AD), a genome-scale metabolic model of an organism or community that the file does not name: 8 reactions and 11 genes.
The model file names no subsystems; reactions are grouped by the subsystem or pathway that their identifiers have in BiGG, VMH, KEGG or MetaCyc, so a group may be only a fragment of its pathway.

1. ATP:D-fructose-1-phosphate 6-phosphotransferase, EC 2.7.1.56
   ATP + D-fructose-1-phosphate => ADP + H+ + D-fructose-1,6-bisphosphate  (cytosol)
   Genes: bin10.fa_assembly.RAST.CDS.872_mRNA and bin10.fa_assembly.RAST.CDS.872
   Rhea 14216, 14214; KEGG R02071; MetaNetX MNXR99652, MNXR139082

2. D-Fructose 1-phosphate D-glyceraldehyde-3-phosphate-lyase, EC 4.1.2.13
   D-fructose-1-phosphate <=> Glycerone-phosphate + D-Glyceraldehyde  (cytosol)
   Genes: bin10.fa_assembly.RAST.CDS.1188 and bin10.fa_assembly.RAST.CDS.1188_mRNA
   Rhea 30852, 30854; KEGG R02568; MetaNetX MNXR99460, MNXR140842

3. L-Rhamnulose-1-phosphate lactaldehyde-lyase, EC 4.1.2.19
   L-Rhamnulose 1-phosphate <=> Glycerone-phosphate + L-Lactaldehyde  (cytosol)
   Genes: bin10.fa_assembly.RAST.CDS.1887 and bin10.fa_assembly.RAST.CDS.1887_mRNA
   Rhea 19692; KEGG R02263; MetaNetX MNXR104043

4. L-Rhamnose ketol-isomerase, EC 5.3.1.14
   L-Rhamnose <=> L-Rhamnulose  (cytosol)
   Genes: bin10.fa_assembly.RAST.CDS.1888
   KEGG R02437; MetaNetX MNXR138794

5. ATP:L-rhamnulose 1-phosphotransferase, EC 2.7.1.5
   ATP + L-Rhamnulose => ADP + H+ + L-Rhamnulose 1-phosphate  (cytosol)
   Genes: bin10.fa_assembly.RAST.CDS.1889 and bin10.fa_assembly.RAST.CDS.1889_mRNA
   Rhea 20120; KEGG R03014; MetaNetX MNXR104039

6. L-Rhamnose ketol-isomerase, EC 5.3.1.14
   beta-L-Rhamnose <=> L-Rhamnulose  (cytosol)
   Genes: bin10.fa_assembly.RAST.CDS.1888
   Rhea 23163; KEGG R02437; MetaNetX MNXR140146

7. L-Rhamnose ketol-isomerase, EC 5.3.1.14
   alpha-L-Rhamnose <=> L-Rhamnulose  (cytosol)
   Genes: bin10.fa_assembly.RAST.CDS.1888
   KEGG R02437

8. D-Mannose 6-phosphate 1,6-phosphomutase, EC 5.4.2.8
   D-mannose-6-phosphate <=> D-Mannose1-phosphate  (cytosol)
   Genes: bin10.fa_assembly.RAST.CDS.158_mRNA and bin10.fa_assembly.RAST.CDS.158
   Rhea 11143; KEGG R01818; MetaNetX MNXR138640, MNXR101729

Genes: bin10.fa_assembly.RAST.CDS.872_mRNA, bin10.fa_assembly.RAST.CDS.872, bin10.fa_assembly.RAST.CDS.1889, bin10.fa_assembly.RAST.CDS.1889_mRNA, bin10.fa_assembly.RAST.CDS.1188, bin10.fa_assembly.RAST.CDS.1188_mRNA, bin10.fa_assembly.RAST.CDS.1888, bin10.fa_assembly.RAST.CDS.1887, bin10.fa_assembly.RAST.CDS.1887_mRNA, bin10.fa_assembly.RAST.CDS.158_mRNA, bin10.fa_assembly.RAST.CDS.158

Subsystem: Fructose and mannose metabolism